A KEGG organism pathway
Organism: Paraconexibacter antarcticus (Prokaryotes > Bacteria > Actinomycetota > Paraconexibacter)
Derived from the reference map by orthology, which does not show that the pathway is active here.

Reaction sequence 1
1. ADP => dADP. dADP + Thioredoxin disulfide + H2O <=> Thioredoxin + ADP (R02017, EC 1.17.4.1). Catalysed by ribonucleoside-diphosphate reductase alpha chain: NBH00_02695; ribonucleoside-diphosphate reductase beta chain: NBH00_20225.
2. dADP <=> dATP. ATP + dADP <=> ADP + dATP (R01137, EC 2.7.4.6). Catalysed by nucleoside-diphosphate kinase: ndk (NBH00_13470).
3. New starting compound: GDP => dGDP. dGDP + Thioredoxin disulfide + H2O <=> GDP + Thioredoxin (R02019, EC 1.17.4.1). Catalysed by ribonucleoside-diphosphate reductase alpha chain: NBH00_02695; ribonucleoside-diphosphate reductase beta chain: NBH00_20225.
4. dGDP <=> dGTP. ATP + dGDP <=> ADP + dGTP (R01857, EC 2.7.4.6). Catalysed by nucleoside-diphosphate kinase: ndk.
5. New starting compound: CDP => dCDP. dCDP + Thioredoxin disulfide + H2O <=> Thioredoxin + CDP (R02024, EC 1.17.4.1). Catalysed by ribonucleoside-diphosphate reductase alpha chain: NBH00_02695; ribonucleoside-diphosphate reductase beta chain: NBH00_20225.
6. dCDP <=> dCTP. ATP + dCDP <=> ADP + dCTP (R02326, EC 2.7.4.6). Catalysed by nucleoside-diphosphate kinase: ndk.
7. New starting compound: UDP <=> dUDP. dUDP + Thioredoxin disulfide + H2O <=> Thioredoxin + UDP (R02018, EC 1.17.4.1). Catalysed by ribonucleoside-diphosphate reductase alpha chain: NBH00_02695; ribonucleoside-diphosphate reductase beta chain: NBH00_20225.
8. dUDP <=> dUTP. ATP + dUDP <=> ADP + dUTP (R02331, EC 2.7.4.6). Catalysed by nucleoside-diphosphate kinase: ndk.

Reaction sequence 2
1. IMP => Xanthosine 5'-phosphate. IMP + NAD+ + H2O <=> Xanthosine 5'-phosphate + NADH + H+ (R01130, EC 1.1.1.205). Catalysed by IMP dehydrogenase: NBH00_12415.
2. Xanthosine 5'-phosphate => GMP. ATP + Xanthosine 5'-phosphate + Ammonia <=> AMP + Diphosphate + GMP (R01230, EC 6.3.5.2). Catalysed by GMP synthase (glutamine-hydrolysing): guaA (NBH00_12420). Alternatively: ATP + Xanthosine 5'-phosphate + L-Glutamine + H2O <=> AMP + Diphosphate + GMP + L-Glutamate (R01231, EC 6.3.5.2). Catalysed by GMP synthase (glutamine-hydrolysing): guaA.
3. GMP <=> GDP. ATP + GMP <=> ADP + GDP (R00332, EC 2.7.4.8). Catalysed by guanylate kinase: gmk (NBH00_15415).
4. GDP <=> GTP. ATP + GDP <=> ADP + GTP (R00330, EC 2.7.4.6). Catalysed by nucleoside-diphosphate kinase: ndk.

Reaction sequence 3
1. UMP <=> UDP. ATP + UMP <=> ADP + UDP (R00158, EC 2.7.4.22). Catalysed by uridylate kinase: pyrH (NBH00_16160).
2. UDP <=> UTP. ATP + UDP <=> ADP + UTP (R00156, EC 2.7.4.6). Catalysed by nucleoside-diphosphate kinase: ndk.
3. UTP => CTP. ATP + UTP + Ammonia <=> ADP + Orthophosphate + CTP (R00571, EC 6.3.4.2). Catalysed by CTP synthase: NBH00_14550. Alternatively: ATP + UTP + L-Glutamine + H2O <=> ADP + Orthophosphate + CTP + L-Glutamate (R00573, EC 6.3.4.2). Catalysed by CTP synthase: NBH00_14550.
4. CTP <=> CDP. ATP + CDP <=> ADP + CTP (R00570, EC 2.7.4.6). Catalysed by nucleoside-diphosphate kinase: ndk.

Reaction sequence 4
1. IMP => N6-(1,2-Dicarboxyethyl)-AMP. GTP + IMP + L-Aspartate <=> GDP + Orthophosphate + N6-(1,2-Dicarboxyethyl)-AMP (R01135, EC 6.3.4.4). Catalysed by adenylosuccinate synthase: NBH00_24895.
2. N6-(1,2-Dicarboxyethyl)-AMP => AMP. N6-(1,2-Dicarboxyethyl)-AMP <=> Fumarate + AMP (R01083, EC 4.3.2.2). Catalysed by adenylosuccinate lyase: purB (NBH00_01135).
3. AMP <=> ADP. ATP + AMP <=> 2 ADP (R00127, EC 2.7.4.3). Catalysed by adenylate kinase: NBH00_04945.
4. ADP <=> ATP. ATP + NDP <=> ADP + Nucleoside triphosphate (R00331, EC 2.7.4.6). Catalysed by nucleoside-diphosphate kinase: ndk.

Reaction sequence 5 (genes listed for only part of it)
1. UDP <=> dUDP. Reaction R02018 (NBH00_02695, NBH00_20225), as in step 7 of reaction sequence 1.
2. dUDP <=> dUTP. Reaction R02331 (ndk), as in step 8 of reaction sequence 1.
3. dUTP => dUMP. dUTP + H2O <=> dUMP + Diphosphate (R02100, EC 3.6.1.23). Catalysed by dUTP diphosphatase: dut (NBH00_15735).
4. dUMP => dTMP. Reaction R02101 or R06613. No gene is listed for this step.
5. dTMP => dTDP. ATP + dTMP <=> ADP + dTDP (R02094, EC 2.7.4.9). Catalysed by dTMP kinase: tmk (NBH00_02720).
6. dTDP <=> dTTP. ATP + dTDP <=> ADP + dTTP (R02093, EC 2.7.4.6). Catalysed by nucleoside-diphosphate kinase: ndk.

Further reactions
  Adenosine => Inosine. Adenosine + H2O <=> Inosine + Ammonia (R01560, EC 3.5.4.4). Catalysed by adenosine deaminase: add (NBH00_06230); purine-nucleoside/S-methyl-5'-thioadenosine phosphorylase / adenosine deaminase: NBH00_16205.
  Inosine <=> Hypoxanthine. Inosine + Orthophosphate <=> Hypoxanthine + alpha-D-Ribose 1-phosphate (R01863, EC 2.4.2.1). Catalysed by purine-nucleoside phosphorylase: NBH00_06215; purine-nucleoside phosphorylase: NBH00_06170; purine-nucleoside/S-methyl-5'-thioadenosine phosphorylase / adenosine deaminase: NBH00_16205.
  Hypoxanthine => Xanthine. Hypoxanthine + NAD+ + H2O <=> Xanthine + NADH + H+ (R01768, EC 1.17.1.4). Catalysed by xanthine dehydrogenase YagR molybdenum-binding subunit: NBH00_20170; xanthine dehydrogenase YagS FAD-binding subunit: NBH00_20165; xanthine dehydrogenase YagT iron-sulfur-binding subunit: NBH00_20160.
  Guanosine <=> Guanine. Guanosine + Orthophosphate <=> Guanine + alpha-D-Ribose 1-phosphate (R02147, EC 2.4.2.1). Catalysed by purine-nucleoside phosphorylase: NBH00_06215; purine-nucleoside phosphorylase: NBH00_06170; purine-nucleoside/S-methyl-5'-thioadenosine phosphorylase / adenosine deaminase: NBH00_16205.
  Adenine <=> AMP. AMP + Diphosphate <=> Adenine + 5-Phospho-alpha-D-ribose 1-diphosphate (R00190, EC 2.4.2.7). Catalysed by adenine phosphoribosyltransferase: NBH00_16040.
  Hypoxanthine => IMP. IMP + Diphosphate <=> Hypoxanthine + 5-Phospho-alpha-D-ribose 1-diphosphate (R01132, EC 2.4.2.8). Catalysed by hypoxanthine phosphoribosyltransferase: hpt (NBH00_06255).
  dGTP => Deoxyguanosine. dGTP + H2O <=> Deoxyguanosine + Triphosphate (R01856, EC 3.1.5.1). Catalysed by dGTPase: NBH00_14620.
  Deoxyguanosine <=> Guanine. Deoxyguanosine + Orthophosphate <=> Guanine + 2-Deoxy-D-ribose 1-phosphate (R01969, EC 2.4.2.1). Catalysed by purine-nucleoside phosphorylase: NBH00_06215; purine-nucleoside phosphorylase: NBH00_06170.
  Guanine => GMP. GMP + Diphosphate <=> Guanine + 5-Phospho-alpha-D-ribose 1-diphosphate (R01229, EC 2.4.2.8). Catalysed by hypoxanthine phosphoribosyltransferase: hpt.
  dGMP <=> dGDP. ATP + dGMP <=> ADP + dGDP (R02090, EC 2.7.4.8). Catalysed by guanylate kinase: gmk.
  Uracil => UMP. UMP + Diphosphate <=> Uracil + 5-Phospho-alpha-D-ribose 1-diphosphate (R00966, EC 2.4.2.9). Catalysed by uracil phosphoribosyltransferase: upp (NBH00_06205); pyrimidine operon attenuation protein / uracil phosphoribosyltransferase: pyrR (NBH00_15370).
  CMP <=> CDP. ATP + CMP <=> ADP + CDP (R00512, EC 2.7.4.25). Catalysed by CMP/dCMP kinase: cmk (NBH00_17455), NBH00_18445.
  dUMP => dUDP. ATP + dUMP <=> ADP + dUDP (R02098, EC 2.7.4.9). Catalysed by dTMP kinase: tmk.
  dCMP <=> dCDP. ATP + dCMP <=> ADP + dCDP (R01665, EC 2.7.4.25). Catalysed by CMP/dCMP kinase: cmk, NBH00_18445.
  dCTP => dUTP. dCTP + H2O <=> dUTP + Ammonia (R02325, EC 3.5.4.13). Catalysed by dCTP deaminase: dcd (NBH00_22990).
  Thymidine <=> Thymine. Thymidine + Orthophosphate <=> Thymine + 2-Deoxy-D-ribose 1-phosphate (R01570, EC 2.4.2.4). Catalysed by thymidine phosphorylase: NBH00_06225.
  dTTP => dTMP. dTTP + H2O <=> dTMP + Diphosphate (R11323, EC 3.6.1.9, 3.6.1.-). Catalysed by nucleoside triphosphate diphosphatase: NBH00_18965; nucleoside triphosphate pyrophosphatase: NBH00_13475.
  Adenosine <=> Adenine. Adenosine + Orthophosphate <=> Adenine + alpha-D-Ribose 1-phosphate (R01561, EC 2.4.2.1). Catalysed by purine-nucleoside phosphorylase: NBH00_06215; purine-nucleoside phosphorylase: NBH00_06170; purine-nucleoside/S-methyl-5'-thioadenosine phosphorylase / adenosine deaminase: NBH00_16205.
  Xanthine => Xanthosine 5'-phosphate. Xanthosine 5'-phosphate + Diphosphate <=> Xanthine + 5-Phospho-alpha-D-ribose 1-diphosphate (R02142, EC 2.4.2.8). Catalysed by hypoxanthine phosphoribosyltransferase: hpt.
  Xanthosine <=> Xanthine. Xanthosine + Orthophosphate <=> Xanthine + alpha-D-Ribose 1-phosphate (R02297, EC 2.4.2.1). Catalysed by purine-nucleoside phosphorylase: NBH00_06215; purine-nucleoside phosphorylase: NBH00_06170.
  ATP => AMP. ATP + H2O <=> AMP + Diphosphate (R00087, EC 3.6.1.9). Catalysed by nucleoside triphosphate diphosphatase: NBH00_18965.
  GTP => GMP. GTP + H2O <=> GMP + Diphosphate (R00426, EC 3.6.1.9). Catalysed by nucleoside triphosphate diphosphatase: NBH00_18965.
  UTP => UMP. UTP + H2O <=> UMP + Diphosphate (R00662, EC 3.6.1.9, 3.6.1.-). Catalysed by nucleoside triphosphate diphosphatase: NBH00_18965; nucleoside triphosphate pyrophosphatase: NBH00_13475.
  CTP => CMP. CTP + H2O <=> CMP + Diphosphate (R00515, EC 3.6.1.9, 3.6.1.-). Catalysed by nucleoside triphosphate diphosphatase: NBH00_18965; nucleoside triphosphate pyrophosphatase: NBH00_13475.
  XTP => Xanthosine 5'-phosphate. XTP + H2O <=> Xanthosine 5'-phosphate + Diphosphate (R02720, EC 3.6.1.66). Catalysed by XTP/dITP diphosphohydrolase: rdgB (NBH00_12370).
  dIDP <=> dITP. ATP + dIDP <=> ADP + dITP (R03530, EC 2.7.4.6). Catalysed by nucleoside-diphosphate kinase: ndk.
  dITP => 2'-Deoxyinosine 5'-phosphate. dITP + H2O <=> 2'-Deoxyinosine 5'-phosphate + Diphosphate (R03531, EC 3.6.1.66). Catalysed by XTP/dITP diphosphohydrolase: rdgB.
  Deoxyinosine <=> Hypoxanthine. Deoxyinosine + Orthophosphate <=> Hypoxanthine + 2-Deoxy-D-ribose 1-phosphate (R02748, EC 2.4.2.1). Catalysed by purine-nucleoside phosphorylase: NBH00_06215; purine-nucleoside phosphorylase: NBH00_06170.
  IDP <=> ITP. ATP + IDP <=> ADP + ITP (R00722, EC 2.7.4.6). Catalysed by nucleoside-diphosphate kinase: ndk.
  dAMP <=> dADP. ATP + dAMP <=> ADP + dADP (R01547, EC 2.7.4.3). Catalysed by adenylate kinase: NBH00_04945.
  Deoxyadenosine => Deoxyinosine. Deoxyadenosine + H2O <=> Deoxyinosine + Ammonia (R02556, EC 3.5.4.4). Catalysed by adenosine deaminase: add.
  Deoxyadenosine <=> Adenine. Deoxyadenosine + Orthophosphate <=> Adenine + 2-Deoxy-D-ribose 1-phosphate (R02557, EC 2.4.2.1). Catalysed by purine-nucleoside phosphorylase: NBH00_06215; purine-nucleoside phosphorylase: NBH00_06170.

The pathway described above: Nucleotide metabolism - Paraconexibacter antarcticus
KEGG pathway parn01232
Class: Pathway map

Modules complete in this genome
  Adenine ribonucleotide biosynthesis, IMP => ADP,ATP (M00049)
  Guanine ribonucleotide biosynthesis, IMP => GDP,GTP (M00050)
  Pyrimidine ribonucleotide biosynthesis, UMP => UDP/UTP,CDP/CTP (M00052)
  Deoxyribonucleotide biosynthesis, ADP/GDP/CDP/UDP => dATP/dGTP/dCTP/dUTP (M00053)
